One subsystem of Bacillus_amyloliquefaciens_strain_ONU_553_SEED_model (emmamglass/reconstructor), a genome-scale metabolic model of Bacillus amyloliquefaciens: 59 reactions and 46 genes.
The model file names no subsystems; reactions are grouped by the subsystem or pathway that their identifiers have in BiGG, VMH, KEGG or MetaCyc, so a group may be only a fragment of its pathway.

1. ATP:adenylylsulfate 3'-phosphotransferase, EC 2.7.1.25
   ATP + APS <=> ADP + 3-phosphoadenylylsulfate + H+  (cytosol_0)
   Genes: fig|1390.556.peg.1626

2. guanosine 3 5 bisdiphosphate 3 diphosphohydrolase, EC 3.1.7.2
   H2O + Guanosine 3',5'-bis(diphosphate) => PPi + GDP  (cytosol_0)
   Genes: fig|1390.556.peg.2585

3. ATP:AMP phosphotransferase, EC 2.7.4.3
   ATP + AMP + H+ <=> 2 ADP  (cytosol_0)
   Genes: fig|1390.556.peg.142

4. 5 phosphoribosylamine diphosphate phospho alpha D ribosyltransferase glutamate amidating, EC 2.4.2.14
   H2O + L-Glutamine + PRPP => PPi + L-Glutamate + H+ + 5-Phosphoribosylamine  (cytosol_0)
   Genes: fig|1390.556.peg.719 or fig|1390.556.peg.2172

5. 5-Phospho-D-ribosylamine:glycine ligase (ADP-forming), EC 6.3.4.13
   ATP + Glycine + 5-Phosphoribosylamine => ADP + Phosphate + H+ + GAR  (cytosol_0)
   Genes: fig|1390.556.peg.723

6. 10 Formyltetrahydrofolate 5 phosphoribosylglycinamide formyltransferase, EC 2.1.2.2
   10-Formyltetrahydrofolate + GAR <=> H+ + Tetrahydrofolate + N-Formyl-GAR  (cytosol_0)
   Genes: fig|1390.556.peg.721 or fig|1390.556.peg.721

7. 10 Formyltetrahydrofolate 5 phosphoribosyl 5 amino 4 imidazolecarboxamide formyltransferase, EC 2.1.2.3
   10-Formyltetrahydrofolate + AICAR <=> Tetrahydrofolate + FAICAR  (cytosol_0)
   Genes: fig|1390.556.peg.722 and fig|1390.556.peg.722

8. IMP 1,2-hydrolase (decyclizing), EC 2.1.2.3, 3.5.4.10
   H2O + IMP <=> FAICAR  (cytosol_0)
   Genes: fig|1390.556.peg.722 and fig|1390.556.peg.722

9. 5 Phosphoribosylformylglycinamide L glutamine amido ligase ADP forming, EC 6.3.5.3
   H2O + ATP + L-Glutamine + N-Formyl-GAR => ADP + Phosphate + L-Glutamate + H+ + 5'-Phosphoribosylformylglycinamidine  (cytosol_0)
   Genes: fig|1390.556.peg.717 and fig|1390.556.peg.718 and fig|1390.556.peg.716

10. 2 Formamido N1 5 phosphoribosylacetamidine cyclo ligase ADP forming, EC 6.3.3.1
   ATP + 5'-Phosphoribosylformylglycinamidine <=> ADP + Phosphate + H+ + AIR  (cytosol_0)
   Genes: fig|1390.556.peg.720 or fig|1390.556.peg.720

11. ATP GDP phosphotransferase, EC 2.7.4.6
   ATP + GDP <=> ADP + GTP  (cytosol_0)
   Genes: fig|1390.556.peg.2178

12. Adenosine 5'-monophosphate phosphohydrolase, EC 3.1.3.5
   H2O + AMP => Phosphate + Adenosine  (cytosol_0)
   Genes: fig|1390.556.peg.834

13. Adenosine phosphate alpha D ribosyltransferase, EC 2.4.2.1
   Phosphate + Adenosine <=> Adenine + Ribose 1-phosphate  (cytosol_0)
   Genes: fig|1390.556.peg.2044 or fig|1390.556.peg.2252

14. Adenine aminohydrolase, EC 3.5.4.2
   H2O + H+ + Adenine => NH3 + HYXN  (cytosol_0)
   Genes: fig|1390.556.peg.725 or fig|1390.556.peg.1506

15. IMP diphosphate phospho D ribosyltransferase, EC 2.4.2.8
   PRPP + HYXN => PPi + H+ + IMP  (cytosol_0)
   Genes: fig|1390.556.peg.72

16. IMP:L-aspartate ligase (GDP-forming), EC 6.3.4.4
   GTP + L-Aspartate + IMP => Phosphate + GDP + 2 H+ + Adenylosuccinate  (cytosol_0)
   Genes: fig|1390.556.peg.3881

17. N6 1 2 dicarboxyethylAMP AMP lyase fumarate forming, EC 4.3.2.2
   Adenylosuccinate <=> AMP + Fumarate  (cytosol_0)
   Genes: fig|1390.556.peg.714 or fig|1390.556.peg.714

18. 1 5 Phosphoribosyl 5 amino 4 N succinocarboxamide imidazole AMP lyase, EC 4.3.2.2
   SAICAR <=> H+ + Fumarate + AICAR  (cytosol_0)
   Genes: fig|1390.556.peg.714 or fig|1390.556.peg.714

19. Inosine 5'-monophosphate phosphohydrolase, EC 3.1.3.5, 3.1.3.99
   H2O + IMP => Phosphate + Inosine  (cytosol_0)
   Genes: fig|1390.556.peg.834

20. inosine phosphate alpha D ribosyltransferase, EC 2.4.2.1, 2.4.2.15
   Phosphate + Inosine <=> HYXN + Ribose 1-phosphate  (cytosol_0)
   Genes: fig|1390.556.peg.2044 or fig|1390.556.peg.2252

21. hypoxanthine NAD plus oxidoreductase, EC 1.17.1.4
   H2O + NAD + HYXN <=> NADH + H+ + XAN  (cytosol_0)
   Genes: fig|1390.556.peg.3841 or fig|1390.556.peg.3840 or fig|1390.556.peg.3839

22. xanthine:NAD+ oxidoreductase, EC 1.1.1.204, 1.17.1.4
   H2O + NAD + XAN => NADH + H+ + Urate  (cytosol_0)
   Genes: fig|1390.556.peg.3840 and fig|1390.556.peg.3839 and fig|1390.556.peg.3841

23. urate 3 ribonucleoside phosphate D ribosyltransferase, EC 2.4.2.16
   Phosphate + Urate-3-ribonucleoside <=> Urate + Ribose 1-phosphate  (cytosol_0)
   Genes: fig|1390.556.peg.3790

24. guanosine phosphate alpha D ribosyltransferase, EC 2.4.2.1, 2.4.2.15
   Phosphate + Guanosine <=> Guanine + Ribose 1-phosphate  (cytosol_0)
   Genes: fig|1390.556.peg.2252 or fig|1390.556.peg.2044

25. GMP diphosphate 5 phospho alpha D ribosyltransferase, EC 2.4.2.22, 2.4.2.7, 2.4.2.8
   PRPP + Guanine => PPi + H+ + GMP  (cytosol_0)
   Genes: fig|1390.556.peg.72

26. inosine 5 phosphate NADP plus oxidoreductase aminating, EC 1.6.6.8, 1.7.1.7
   NADPH + 2 H+ + GMP => NADP + NH3 + IMP  (cytosol_0)
   Genes: fig|1390.556.peg.3032

27. IMP:NAD+ oxidoreductase, EC 1.1.1.205
   H2O + NAD + IMP <=> NADH + H+ + XMP  (cytosol_0)
   Genes: fig|1390.556.peg.9

28. Xanthosine 5'-phosphate phosphohydrolase, EC 3.1.3.5
   H2O + XMP => Phosphate + Xanthosine  (cytosol_0)
   Genes: fig|1390.556.peg.834

29. Xanthosine:orthophosphate ribosyltransferase, EC 2.4.2.-, 2.4.2.1
   Phosphate + Xanthosine <=> XAN + Ribose 1-phosphate  (cytosol_0)
   Genes: fig|1390.556.peg.2044 or fig|1390.556.peg.2252

30. XMP:pyrophosphate phosphoribosyltransferase, EC 2.4.2.22, 2.4.2.8
   PRPP + XAN => PPi + H+ + XMP  (cytosol_0)
   Genes: fig|1390.556.peg.72 or fig|1390.556.peg.2115

31. Guanosine 5'-monophosphate phosphohydrolase, EC 3.1.3.5
   H2O + GMP => Phosphate + Guanosine  (cytosol_0)
   Genes: fig|1390.556.peg.834

32. ATP GMP phosphotransferase, EC 2.7.4.8
   ATP + H+ + GMP <=> ADP + GDP  (cytosol_0)
   Genes: fig|1390.556.peg.1635 or fig|1390.556.peg.1635

33. Deoxyguanosine:orthophosphate ribosyltransferase, EC 2.4.2.1, 2.4.2.4
   Phosphate + Deoxyguanosine <=> Guanine + deoxyribose-1-phosphate  (cytosol_0)
   Genes: fig|1390.556.peg.2252 or fig|1390.556.peg.2044

34. Deoxyadenosine:orthophosphate ribosyltransferase, EC 2.4.2.1
   Phosphate + Deoxyadenosine <=> Adenine + deoxyribose-1-phosphate  (cytosol_0)
   Genes: fig|1390.556.peg.2044 or fig|1390.556.peg.2252

35. AMP diphosphate phospho D ribosyltransferase, EC 2.4.2.7, 2.4.2.8
   PRPP + Adenine => PPi + AMP + H+  (cytosol_0)
   Genes: fig|1390.556.peg.2586

36. Deoxyinosine:orthophosphate ribosyltransferase, EC 2.4.2.1, 2.4.2.4
   Phosphate + Deoxyinosine <=> HYXN + deoxyribose-1-phosphate  (cytosol_0)
   Genes: fig|1390.556.peg.2044 or fig|1390.556.peg.2252

37. ATP:adenosine 5'-phosphotransferase, EC 2.7.1.20, 2.7.1.74
   ATP + Adenosine <=> ADP + AMP + H+  (cytosol_0)
   Genes: fig|1390.556.peg.2729

38. 1 5 Phosphoribosyl 5 amino 4 carboxyimidazole L aspartate ligase ADP forming, EC 6.3.2.6
   ATP + L-Aspartate + 5'-Phosphoribosyl-4-carboxy-5-aminoimidazole => ADP + Phosphate + H+ + SAICAR  (cytosol_0)
   Genes: fig|1390.556.peg.715 or fig|1390.556.peg.720

39. ATP IDP phosphotransferase, EC 2.7.4.6
   ATP + IDP <=> ADP + ITP  (cytosol_0)
   Genes: fig|1390.556.peg.2178

40. ADPribose ribophosphohydrolase, EC 3.6.1.-, 3.6.1.13, 3.6.1.21
   H2O + ADPribose => AMP + 2 H+ + ribose-5-phosphate  (cytosol_0)
   Genes: fig|1390.556.peg.2266

41. 2 Deoxyadenosine 5 diphosphate oxidized thioredoxin 2 oxidoreductase, EC 1.17.4.1
   ADP + trdrd => H2O + dADP + trdox  (cytosol_0)
   Genes: fig|1390.556.peg.1811 and fig|1390.556.peg.1812 and fig|1390.556.peg.1813

42. ATP dAMP phosphotransferase, EC 2.7.4.11, 2.7.4.3
   ATP + H+ + dAMP <=> ADP + dADP  (cytosol_0)
   Genes: fig|1390.556.peg.142

43. ATP dADP phosphotransferase, EC 2.7.4.6
   ATP + dADP <=> ADP + dATP  (cytosol_0)
   Genes: fig|1390.556.peg.2178

44. ATP GTP 3 diphosphotransferase, EC 2.7.6.5
   ATP + GTP <=> AMP + 2 H+ + Guanosine 5'-triphosphate,3'-diphosphate  (cytosol_0)
   Genes: fig|1390.556.peg.2585 or (fig|1390.556.peg.3701 or fig|1390.556.peg.1198)

45. ATP diphosphate lyase cyclizing 3 5 cyclic AMP forming, EC 4.6.1.1
   ATP => PPi + H+ + cAMP  (cytosol_0)
   Genes: fig|1390.556.peg.1196 or fig|1390.556.peg.1196

46. Urea amidohydrolase, EC 3.5.1.5
   H2O + 2 H+ + Urea => CO2 + 2 NH3  (cytosol_0)
   Genes: fig|1390.556.peg.3515 and fig|1390.556.peg.3514 and fig|1390.556.peg.3513

47. 2',3'-Cyclic AMP 3'-nucleotidohydrolase, EC 3.1.4.16
   H2O + 2',3'-Cyclic AMP => H+ + 3'-AMP  (cytosol_0)
   Genes: fig|1390.556.peg.834

48. 2',3'-Cyclic GMP 3'-nucleotidohydrolase, EC 3.1.4.16
   H2O + 2',3'-Cyclic GMP => H+ + Gp  (cytosol_0)
   Genes: fig|1390.556.peg.834

49. 2 Deoxyguanosine 5 diphosphate oxidized thioredoxin 2 oxidoreductase, EC 1.17.4.1
   GDP + trdrd => H2O + dGDP + trdox  (cytosol_0)
   Genes: fig|1390.556.peg.1813 and fig|1390.556.peg.1812 and fig|1390.556.peg.1811

50. ATP:(d)GMP phosphotransferase, EC 2.7.4.12, 2.7.4.8
   ATP + H+ + dGMP <=> ADP + dGDP  (cytosol_0)
   Genes: fig|1390.556.peg.1635 or fig|1390.556.peg.1635

51. ATP dGDP phosphotransferase, EC 2.7.4.6
   ATP + dGDP <=> ADP + dGTP  (cytosol_0)
   Genes: fig|1390.556.peg.2178

52. 5-Hydroxyisourate amidohydrolase, EC 3.5.2.17
   H2O + 5-Hydroxyisourate => H+ + 5-Hydroxy-2-oxo-4-ureido-2,5-dihydro-1H-imidazole-5-carboxylate  (cytosol_0)
   Genes: fig|1390.556.peg.1615

53. rxn04457
   5-Hydroxy-2-oxo-4-ureido-2,5-dihydro-1H-imidazole-5-carboxylate => CO2 + (R)-Allantoin  (cytosol_0)
   Genes: unknown gene

54. allantoate amidinohydrolase (decarboxylating), EC 3.5.3.9
   H2O + 2 H+ + Allantoate => CO2 + NH3 + Ureidoglycine  (cytosol_0)
   Genes: fig|1390.556.peg.3071

55. Ureidoglycine aminohydrolase, EC 3.5.3.-, 3.5.3.26
   H2O + Ureidoglycine <=> NH3 + Ureidoglycolate  (cytosol_0)
   Genes: fig|1390.556.peg.3071

56. 2'-Deoxyguanosine 5'-monophosphate phosphohydrolase, EC 3.1.3.5
   H2O + dGMP => Phosphate + Deoxyguanosine  (cytosol_0)
   Genes: fig|1390.556.peg.834

57. ATP:deoxyguanosine 5'-phosphotransferase, EC 2.7.1.113
   ATP + Deoxyguanosine <=> ADP + H+ + dGMP  (cytosol_0)
   Genes: (fig|1390.556.peg.17 and fig|1390.556.peg.16) or fig|1390.556.peg.17

58. ATP:deoxyadenosine 5'-phosphotransferase, EC 2.7.1.76
   ATP + Deoxyadenosine <=> ADP + H+ + dAMP  (cytosol_0)
   Genes: fig|1390.556.peg.16 and fig|1390.556.peg.17

59. 2'-Deoxyadenosine 5'-monophosphate phosphohydrolase, EC 3.1.3.5
   H2O + dAMP => Phosphate + Deoxyadenosine  (cytosol_0)
   Genes: fig|1390.556.peg.834

Genes: fig|1390.556.peg.72, fig|1390.556.peg.2044, fig|1390.556.peg.2252, fig|1390.556.peg.714, fig|1390.556.peg.3841, fig|1390.556.peg.3840, fig|1390.556.peg.3839, fig|1390.556.peg.1626, fig|1390.556.peg.2585, fig|1390.556.peg.3032, fig|1390.556.peg.142, fig|1390.556.peg.725, fig|1390.556.peg.1506, fig|1390.556.peg.834, fig|1390.556.peg.17, fig|1390.556.peg.16, fig|1390.556.peg.2586, fig|1390.556.peg.719, fig|1390.556.peg.2172, fig|1390.556.peg.2178, fig|1390.556.peg.3881, fig|1390.556.peg.1635, fig|1390.556.peg.715, fig|1390.556.peg.720, fig|1390.556.peg.2115, fig|1390.556.peg.722, fig|1390.556.peg.2266, fig|1390.556.peg.3071, fig|1390.556.peg.723, fig|1390.556.peg.3790, fig|1390.556.peg.1811, fig|1390.556.peg.1812, fig|1390.556.peg.1813, fig|1390.556.peg.3701, fig|1390.556.peg.1198, fig|1390.556.peg.1196, fig|1390.556.peg.3515, fig|1390.556.peg.3514, fig|1390.556.peg.3513, fig|1390.556.peg.9, fig|1390.556.peg.717, fig|1390.556.peg.718, fig|1390.556.peg.716, fig|1390.556.peg.2729, fig|1390.556.peg.1615, fig|1390.556.peg.721

Subsystem: Purine metabolism